AGORA2 Enterococcus faecium VRE 110: Methionine and cysteine metabolism
Organism: Enterococcus faecium VRE 110
12 reactions and 19 genes.

- S-Adenosyl-L-homocysteine + H2O <-> Adenine + S-Ribosyl-L-homocysteine in the cytosol. S-adenosylhomocysteine nucleosidase reversible (EC 3.2.2.9), encoded by SM7_RS06615 and SM7_RS06615. MetaNetX MNXR579.
- S-Ribosyl-L-homocysteine -> 4,5-dihydroxy-2,3-pentanedione + L-homocysteine in the cytosol. S-ribosylhomocysteine cleavage enzyme (EC 4.4.1.21), encoded by SM7_RS06965. MetaNetX MNXR4623.
- L-homocysteine + L-serine -> L-cystathionine + H2O in the cytosol. Cystathionine Beta-Synthase (EC 4.2.1.22), encoded by 1157473.3.1909_5.peg or 1157473.3.2994_8.peg. Rhea 10115; KEGG R01290; MetaNetX MNXR97019.
- L-cystathionine + H2O -> 2-Oxobutanoate + L-cysteine + Ammonium in the cytosol. Cystathionine G-Lyase (EC 4.4.1.1), encoded by SM7_RS06960. Rhea 14008; KEGG R01001; MetaNetX MNXR97012.
- L-cysteine + H2O -> Hydrogen sulfide + Ammonium + Pyruvate in the cytosol. Cysteine Desulfhydrase (EC 4.4.1.1), encoded by SM7_RS06960 or SM7_RS07750. MetaNetX MNXR82085.
- O-Acetyl-L-serine + Hydrogen sulfide -> Acetate + L-cysteine + H+ in the cytosol. cysteine synthase (EC 2.5.1.47), encoded by 1157473.3.1909_5.peg or 1157473.3.2994_8.peg. MetaNetX MNXR30965.
- O-Acetyl-L-serine + Reduced thioredoxin + thiosulfate(2-) <-> Acetate + L-cysteine + H+ + Sulfite + Oxidized thioredoxin in the cytosol. cysteine synthase (Thiosulfate) (EC 2.5.1.47), encoded by SM7_RS16615. MetaNetX MNXR82091.
- L-Methionine Sulfoxide + Reduced thioredoxin <-> H2O + L-methionine + Oxidized thioredoxin in the cytosol. L-methionine-S-oxide reductase, reversible (EC 1.8.4.13, 1.8.4.14), encoded by SM7_RS11150 or SM7_RS17540 or SM7_RS09500 or SM7_RS09390. MetaNetX MNXR83306.
- ATP + H2O + L-methionine -> S-Adenosyl-L-methionine + phosphate + Diphosphate in the cytosol. Methionine Adenosyltransferase (EC 2.5.1.6), encoded by SM7_RS12135. Rhea 21083; KEGG R00177; MetaNetX MNXR101407.
- 5 Methyltetrahydropteroyltri L glutamate + L-homocysteine -> L-methionine + Tetrahydropteroyltri L glutamate in the cytosol. 5 methyltetrahydropteroyltriglutamate homocysteine S methyltransferase (EC 2.1.1.14), encoded by 1157473.3.1618_20.peg or 1157473.3.2760_20.peg. MetaNetX MNXR7613.
- Acetyl-CoA + L-serine -> O-Acetyl-L-serine + CoA in the cytosol. Serine acetyltransferase (EC 2.3.1.30), encoded by 1157473.3.2987_3.peg or 1157473.3.880_2.peg or 1157473.3.900_1.peg. MetaNetX MNXR4808.
- L-serine -> Ammonium + Pyruvate in the cytosol. L-Serine Ammonia-Lyase Ec:4.3.1.17, encoded by SM7_RS04245 and SM7_RS04250. MetaNetX MNXR84190.